AGORA2 Escherichia coli KTE223: Transport, periplasmatic (part 2 of 6)
Organism: Escherichia coli KTE223
1137 reactions.

- L-alanyl-L-glutamine [extracellular space] <-> L-alanyl-L-glutamine [periplasm]. L-alanyl-L-glutamine diffusion extracellular to periplasm, no gene assigned.
- L-alanyl-L-glutamine [periplasm] + ATP [cytosol] + H2O [cytosol] -> ADP [cytosol] + L-alanyl-L-glutamine [cytosol] + H+ [cytosol] + phosphate [cytosol]. L-alanyl-L-glutamine transport via ABC system, periplasmatic, no gene assigned.
- L-alanyl-L-glutamate [extracellular space] <-> L-alanyl-L-glutamate [periplasm]. L-alanyl-L-glutamate diffusion extracellular to periplasm, no gene assigned.
- L-alanyl-L-glutamate [periplasm] + ATP [cytosol] + H2O [cytosol] -> ADP [cytosol] + L-alanyl-L-glutamate [cytosol] + H+ [cytosol] + phosphate [cytosol]. L-alanyl-L-glutamate transport via ABC system, periplasmatic, no gene assigned.
- L-alanylglycine [extracellular space] <-> L-alanylglycine [periplasm]. L-alanylglycine diffusion extracellular to periplasm, no gene assigned.
- L-alanylglycine [periplasm] + ATP [cytosol] + H2O [cytosol] -> ADP [cytosol] + L-alanylglycine [cytosol] + H+ [cytosol] + phosphate [cytosol]. L-alanylglycine transport via ABC system, periplasmatic, no gene assigned.
- L-alanyl-L-histidine [extracellular space] <-> L-alanyl-L-histidine [periplasm]. L-alanyl-L-histidine diffusion extracellular to periplasm, no gene assigned.
- L-alanyl-L-histidine [periplasm] + ATP [cytosol] + H2O [cytosol] -> ADP [cytosol] + L-alanyl-L-histidine [cytosol] + H+ [cytosol] + phosphate [cytosol]. L-alanyl-L-histidine transport via ABC system, periplasmatic, no gene assigned.
- L-alanyl-L-leucine [extracellular space] <-> L-alanyl-L-leucine [periplasm]. L-alanyl-L-leucine diffusion extracellular to periplasm, no gene assigned.
- L-alanyl-L-leucine [periplasm] + ATP [cytosol] + H2O [cytosol] -> ADP [cytosol] + L-alanyl-L-leucine [cytosol] + H+ [cytosol] + phosphate [cytosol]. L-alanyl-L-leucine transport via ABC system, periplasmatic, no gene assigned.
- L-alanyl-L-threonine [extracellular space] <-> L-alanyl-L-threonine [periplasm]. L-alanyl-L-threonine diffusion extracellular to periplasm, no gene assigned.
- L-alanyl-L-threonine [periplasm] + ATP [cytosol] + H2O [cytosol] -> ADP [cytosol] + L-alanyl-L-threonine [cytosol] + H+ [cytosol] + phosphate [cytosol]. L-alanyl-L-threonine transport via ABC system, periplasmatic, no gene assigned.
- D-alanine [extracellular space] <-> D-alanine [periplasm]. D-alanine diffusion extracellular to periplasm, no gene assigned.
- D-alanine [periplasm] + H+ [periplasm] <-> D-alanine [cytosol] + H+ [cytosol]. D-Alanine Transport via Proton Symport, periplasmatic, no gene assigned.
- L-alanine [extracellular space] <-> L-alanine [periplasm]. L-alanine diffusion extracellular to periplasm, no gene assigned.
- L-alanine [periplasm] <-> L-alanine [cytosol]. Transport of Alanine via Pat4, periplasmatic, no gene assigned.
- L-alanine [periplasm] + H+ [periplasm] -> L-alanine [cytosol] + H+ [cytosol]. L-alanine transport in via proton symport, periplasmatic, no gene assigned.
- Allantoin [extracellular space] <-> Allantoin [periplasm]. Allantoin diffusion extracellular to periplasm, no gene assigned.
- Allantoin [periplasm] + H+ [periplasm] <-> Allantoin [cytosol] + H+ [cytosol]. Allatoin transport in via proton symport, periplasmatic, no gene assigned.
- 4-Hydroxyalprazolam Glucuronide [extracellular space] <-> 4-Hydroxyalprazolam Glucuronide [periplasm]. 4-Hydroxyalprazolam Glucuronide diffusion extracellular to periplasm, no gene assigned.
- 4-Hydroxyalprazolam Glucuronide [periplasm] + H+ [periplasm] -> 4-Hydroxyalprazolam Glucuronide [cytosol] + H+ [cytosol]. Glucuronate transport in via proton symport 4-Hydroxyalprazolam Glucuronide, periplasmatic, no gene assigned.
- 4-Hydroxyalprazolam [cytosol] -> 4-Hydroxyalprazolam [periplasm]. beta-glucuronidase reaction product export 4-Hydroxyalprazolam, periplasmatic, no gene assigned.
- 4-Hydroxyalprazolam [extracellular space] <-> 4-Hydroxyalprazolam [periplasm]. 4-Hydroxyalprazolam diffusion extracellular to periplasm, no gene assigned.
- Alpha-Hydroxyalprazolam Glucuronide [extracellular space] <-> Alpha-Hydroxyalprazolam Glucuronide [periplasm]. Alpha-Hydroxyalprazolam Glucuronide diffusion extracellular to periplasm, no gene assigned.
- Alpha-Hydroxyalprazolam Glucuronide [periplasm] + H+ [periplasm] -> Alpha-Hydroxyalprazolam Glucuronide [cytosol] + H+ [cytosol]. Glucuronate transport in via proton symport Alpha-Hydroxyalprazolam Glucuronide, periplasmatic, no gene assigned.
- Alpha-Hydroxyalprazolam [cytosol] -> Alpha-Hydroxyalprazolam [periplasm]. beta-glucuronidase reaction product export Alpha-Hydroxyalprazolam, periplasmatic, no gene assigned.
- Alpha-Hydroxyalprazolam [extracellular space] <-> Alpha-Hydroxyalprazolam [periplasm]. Alpha-Hydroxyalprazolam diffusion extracellular to periplasm, no gene assigned.
- Desmethylalfentanil Glucuronide (AM14 Glucuronide) [extracellular space] <-> Desmethylalfentanil Glucuronide (AM14 Glucuronide) [periplasm]. Desmethylalfentanil Glucuronide (AM14 Glucuronide) diffusion extracellular to periplasm, no gene assigned.
- Desmethylalfentanil Glucuronide (AM14 Glucuronide) [periplasm] + H+ [periplasm] -> Desmethylalfentanil Glucuronide (AM14 Glucuronide) [cytosol] + H+ [cytosol]. Glucuronate transport in via proton symport Desmethylalfentanil Glucuronide (AM14 Glucuronide), periplasmatic, no gene assigned.
- Desmethylalfentanil (AM14) [cytosol] -> Desmethylalfentanil (AM14) [periplasm]. beta-glucuronidase reaction product export Desmethylalfentanil (AM14), periplasmatic, no gene assigned.
- Desmethylalfentanil (AM14) [extracellular space] <-> Desmethylalfentanil (AM14) [periplasm]. Desmethylalfentanil (AM14) diffusion extracellular to periplasm, no gene assigned.
- AM1c (cyclosporine) [cytosol] -> AM1c (cyclosporine) [periplasm]. beta-glucuronidase reaction product export AM1c (cyclosporine), periplasmatic, no gene assigned.
- AM1c (cyclosporine) [extracellular space] <-> AM1c (cyclosporine) [periplasm]. AM1c (cyclosporine) diffusion extracellular to periplasm, no gene assigned.
- AM1c-glucuronide (cyclosporine) [extracellular space] <-> AM1c-glucuronide (cyclosporine) [periplasm]. AM1c-glucuronide (cyclosporine) diffusion extracellular to periplasm, no gene assigned.
- AM1c-glucuronide (cyclosporine) [periplasm] + H+ [periplasm] -> AM1c-glucuronide (cyclosporine) [cytosol] + H+ [cytosol]. Glucuronate transport in via proton symport AM1c-glucuronide (cyclosporine), periplasmatic, no gene assigned.
- N-(4-Hydroxyphenyl)Propanamide Glucuronide (AM5 Glucuronide) [extracellular space] <-> N-(4-Hydroxyphenyl)Propanamide Glucuronide (AM5 Glucuronide) [periplasm]. N-(4-Hydroxyphenyl)Propanamide Glucuronide (AM5 Glucuronide) diffusion extracellular to periplasm, no gene assigned.
- N-(4-Hydroxyphenyl)Propanamide Glucuronide (AM5 Glucuronide) [periplasm] + H+ [periplasm] -> N-(4-Hydroxyphenyl)Propanamide Glucuronide (AM5 Glucuronide) [cytosol] + H+ [cytosol]. Glucuronate transport in via proton symport N-(4-Hydroxyphenyl)Propanamide Glucuronide (AM5 Glucuronide), periplasmatic, no gene assigned.
- N-(4-Hydroxyphenyl)Propanamide (AM5) [cytosol] -> N-(4-Hydroxyphenyl)Propanamide (AM5) [periplasm]. beta-glucuronidase reaction product export N-(4-Hydroxyphenyl)Propanamide (AM5), periplasmatic, no gene assigned.
- N-(4-Hydroxyphenyl)Propanamide (AM5) [extracellular space] <-> N-(4-Hydroxyphenyl)Propanamide (AM5) [periplasm]. N-(4-Hydroxyphenyl)Propanamide (AM5) diffusion extracellular to periplasm, no gene assigned.
- Desmethylnoralfentanil Glucuronide (AM6 Glucuronide) [extracellular space] <-> Desmethylnoralfentanil Glucuronide (AM6 Glucuronide) [periplasm]. Desmethylnoralfentanil Glucuronide (AM6 Glucuronide) diffusion extracellular to periplasm, no gene assigned.
- Desmethylnoralfentanil Glucuronide (AM6 Glucuronide) [periplasm] + H+ [periplasm] -> Desmethylnoralfentanil Glucuronide (AM6 Glucuronide) [cytosol] + H+ [cytosol]. Glucuronate transport in via proton symport Desmethylnoralfentanil Glucuronide (AM6 Glucuronide), periplasmatic, no gene assigned.
- Desmethylnoralfentanil (AM6) [cytosol] -> Desmethylnoralfentanil (AM6) [periplasm]. beta-glucuronidase reaction product export Desmethylnoralfentanil (AM6), periplasmatic, no gene assigned.
- Desmethylnoralfentanil (AM6) [extracellular space] <-> Desmethylnoralfentanil (AM6) [periplasm]. Desmethylnoralfentanil (AM6) diffusion extracellular to periplasm, no gene assigned.
- Carboxylamiodarone Glucuronide (M19) [extracellular space] <-> Carboxylamiodarone Glucuronide (M19) [periplasm]. Carboxylamiodarone Glucuronide (M19) diffusion extracellular to periplasm, no gene assigned.
- Carboxylamiodarone Glucuronide (M19) [periplasm] + H+ [periplasm] -> Carboxylamiodarone Glucuronide (M19) [cytosol] + H+ [cytosol]. Glucuronate transport in via proton symport Carboxylamiodarone Glucuronide (M19), periplasmatic, no gene assigned.
- Carboxylamiodarone (M12) [cytosol] -> Carboxylamiodarone (M12) [periplasm]. beta-glucuronidase reaction product export Carboxylamiodarone (M12), periplasmatic, no gene assigned.
- Carboxylamiodarone (M12) [extracellular space] <-> Carboxylamiodarone (M12) [periplasm]. Carboxylamiodarone (M12) diffusion extracellular to periplasm, no gene assigned.
- Amiodarone Glucuronide (M16) [extracellular space] <-> Amiodarone Glucuronide (M16) [periplasm]. Amiodarone Glucuronide (M16) diffusion extracellular to periplasm, no gene assigned.
- Amiodarone Glucuronide (M16) [periplasm] + H+ [periplasm] -> Amiodarone Glucuronide (M16) [cytosol] + H+ [cytosol]. Glucuronate transport in via proton symport Amiodarone Glucuronide (M16), periplasmatic, no gene assigned.
- Amiodarone [cytosol] -> Amiodarone [periplasm]. beta-glucuronidase reaction product export Amiodarone, periplasmatic, no gene assigned.
- Amiodarone [extracellular space] <-> Amiodarone [periplasm]. Amiodarone diffusion extracellular to periplasm, no gene assigned.
- Amantadine M6 Glucuronide [extracellular space] <-> Amantadine M6 Glucuronide [periplasm]. Amantadine M6 Glucuronide diffusion extracellular to periplasm, no gene assigned.
- Amantadine M6 Glucuronide [periplasm] + H+ [periplasm] -> Amantadine M6 Glucuronide [cytosol] + H+ [cytosol]. Glucuronate transport in via proton symport Amantadine M6 Glucuronide, periplasmatic, no gene assigned.
- Oxidation Product Of M3 M6 [cytosol] -> Oxidation Product Of M3 M6 [periplasm]. beta-glucuronidase reaction product export Oxidation Product Of M3 M6, periplasmatic, no gene assigned.
- Oxidation Product Of M3 M6 [extracellular space] <-> Oxidation Product Of M3 M6 [periplasm]. Oxidation Product Of M3 M6 diffusion extracellular to periplasm, no gene assigned.
- 4-Aminobenzoylglycine Glucuronide [extracellular space] <-> 4-Aminobenzoylglycine Glucuronide [periplasm]. 4-Aminobenzoylglycine Glucuronide diffusion extracellular to periplasm, no gene assigned.
- 4-Aminobenzoylglycine Glucuronide [periplasm] + H+ [periplasm] -> 4-Aminobenzoylglycine Glucuronide [cytosol] + H+ [cytosol]. Glucuronate transport in via proton symport 4-Aminobenzoylglycine Glucuronide, periplasmatic, no gene assigned.
- 4-Aminobenzoylglycine [cytosol] -> 4-Aminobenzoylglycine [periplasm]. beta-glucuronidase reaction product export 4-Aminobenzoylglycine, periplasmatic, no gene assigned.
- 4-Aminobenzoylglycine [extracellular space] <-> 4-Aminobenzoylglycine [periplasm]. 4-Aminobenzoylglycine diffusion extracellular to periplasm, no gene assigned.
- L-arabinose [extracellular space] <-> L-arabinose [periplasm]. L-arabinose diffusion extracellular to periplasm, no gene assigned.
- L-arabinose [periplasm] + ATP [cytosol] + H2O [cytosol] -> ADP [cytosol] + L-arabinose [cytosol] + H+ [cytosol] + phosphate [cytosol]. L-arabinose transport via ABC system, periplasmatic (EC 3.6.3.17), no gene assigned.
- Arbutin [extracellular space] <-> Arbutin [periplasm]. Arbutin diffusion extracellular to periplasm, no gene assigned.
- Arbutin [periplasm] + Phosphoenolpyruvate [cytosol] -> Arbutin 6-phosphate [cytosol] + Pyruvate [cytosol]. arbutin transport via PEP:Pyr PTS, periplasmatic, no gene assigned.
- L-arginine [extracellular space] <-> L-arginine [periplasm]. L-arginine diffusion extracellular to periplasm, no gene assigned.
- L-arginine [periplasm] + Ornithine [cytosol] <-> L-arginine [cytosol] + Ornithine [periplasm]. Y+Lat2 Utilized Transport, periplasmatic, no gene assigned.
- Ornithine [extracellular space] <-> Ornithine [periplasm]. Ornithine diffusion extracellular to periplasm, no gene assigned.
- Ornithine [cytosol] + Putrescine [periplasm] <-> Ornithine [periplasm] + Putrescine [cytosol]. putrescine/ornithine antiporter, periplasmatic, no gene assigned.
- Putrescine [cytosol] -> Putrescine [periplasm]. putrescine excretion (cytosol to extracellular), periplasmatic, no gene assigned.
- ATP [cytosol] + H2O [cytosol] + Putrescine [periplasm] -> ADP [cytosol] + H+ [cytosol] + phosphate [cytosol] + Putrescine [cytosol]. Putrescine-ABC transport, periplasmatic (EC 3.6.3.31), no gene assigned.
- H+ [periplasm] + Putrescine [periplasm] -> H+ [cytosol] + Putrescine [cytosol]. putrescine transport in via proton symport, periplasmatic, no gene assigned.
- Putrescine [extracellular space] <-> Putrescine [periplasm]. Putrescine diffusion extracellular to periplasm, no gene assigned.
- L-asparagine [extracellular space] <-> L-asparagine [periplasm]. L-asparagine diffusion extracellular to periplasm, no gene assigned.
- L-asparagine [periplasm] + H+ [periplasm] <-> L-asparagine [cytosol] + H+ [cytosol]. L-asparagine reversible transport via proton symport, periplasmatic, no gene assigned.
- L-aspartate [extracellular space] <-> L-aspartate [periplasm]. L-aspartate diffusion extracellular to periplasm, no gene assigned.
- L-aspartate [periplasm] + ATP [cytosol] + H2O [cytosol] -> ADP [cytosol] + L-aspartate [cytosol] + H+ [cytosol] + phosphate [cytosol]. L-aspartate transport via ABC system, periplasmatic (EC 3.6.3.21), no gene assigned.
- L-aspartate [periplasm] + 2 H+ [periplasm] -> L-aspartate [cytosol] + 2 H+ [cytosol]. Aspartate transport via proton symport (2 H) irreversible, periplasmatic, no gene assigned.
- L-aspartate [periplasm] + 3 H+ [periplasm] -> L-aspartate [cytosol] + 3 H+ [cytosol]. L-asparate transport via proton symport (3 H), periplasmatic, no gene assigned.
- atorvastatin-acid [cytosol] -> atorvastatin-acid [periplasm]. beta-glucuronidase reaction product export atorvastatin-acid, periplasmatic, no gene assigned.
- atorvastatin-acid [extracellular space] <-> atorvastatin-acid [periplasm]. atorvastatin-acid diffusion extracellular to periplasm, no gene assigned.
- atorvastatin-acyl-glucuronide / G2 [extracellular space] <-> atorvastatin-acyl-glucuronide / G2 [periplasm]. atorvastatin-acyl-glucuronide / G2 diffusion extracellular to periplasm, no gene assigned.
- atorvastatin-acyl-glucuronide / G2 [periplasm] + H+ [periplasm] -> atorvastatin-acyl-glucuronide / G2 [cytosol] + H+ [cytosol]. Glucuronate transport in via proton symport atorvastatin-acyl-glucuronide / G2, periplasmatic, no gene assigned.
- atorvastatin-ether-glucuronide -G1 [extracellular space] <-> atorvastatin-ether-glucuronide -G1 [periplasm]. atorvastatin-ether-glucuronide -G1 diffusion extracellular to periplasm, no gene assigned.
- atorvastatin-ether-glucuronide -G1 [periplasm] + H+ [periplasm] -> atorvastatin-ether-glucuronide -G1 [cytosol] + H+ [cytosol]. Glucuronate transport in via proton symport atorvastatin-ether-glucuronide -G1, periplasmatic, no gene assigned.
- atorvastatin-lactone-ether-glucuronide / G3 [extracellular space] <-> atorvastatin-lactone-ether-glucuronide / G3 [periplasm]. atorvastatin-lactone-ether-glucuronide / G3 diffusion extracellular to periplasm, no gene assigned.
- atorvastatin-lactone-ether-glucuronide / G3 [periplasm] + H+ [periplasm] -> atorvastatin-lactone-ether-glucuronide / G3 [cytosol] + H+ [cytosol]. Glucuronate transport in via proton symport atorvastatin-lactone-ether-glucuronide / G3, periplasmatic, no gene assigned.
- atorvastatin-lactone [cytosol] -> atorvastatin-lactone [periplasm]. beta-glucuronidase reaction product export atorvastatin-lactone, periplasmatic, no gene assigned.
- atorvastatin-lactone [extracellular space] <-> atorvastatin-lactone [periplasm]. atorvastatin-lactone diffusion extracellular to periplasm, no gene assigned.
- Bis-(P-Hydroxy-Phenyl)-Pyridyl-2-Methane Glucuronide [extracellular space] <-> Bis-(P-Hydroxy-Phenyl)-Pyridyl-2-Methane Glucuronide [periplasm]. Bis-(P-Hydroxy-Phenyl)-Pyridyl-2-Methane Glucuronide diffusion extracellular to periplasm, no gene assigned.
- Bis-(P-Hydroxy-Phenyl)-Pyridyl-2-Methane Glucuronide [periplasm] + H+ [periplasm] -> Bis-(P-Hydroxy-Phenyl)-Pyridyl-2-Methane Glucuronide [cytosol] + H+ [cytosol]. Glucuronate transport in via proton symport Bis-(P-Hydroxy-Phenyl)-Pyridyl-2-Methane Glucuronide, periplasmatic, no gene assigned.
- (Bis-(P-Hydroxyphenyl)-Pyridyl-2-Methane [cytosol] -> (Bis-(P-Hydroxyphenyl)-Pyridyl-2-Methane [periplasm]. beta-glucuronidase reaction product export (Bis-(P-Hydroxyphenyl)-Pyridyl-2-Methane, periplasmatic, no gene assigned.
- (Bis-(P-Hydroxyphenyl)-Pyridyl-2-Methane [extracellular space] <-> (Bis-(P-Hydroxyphenyl)-Pyridyl-2-Methane [periplasm]. (Bis-(P-Hydroxyphenyl)-Pyridyl-2-Methane diffusion extracellular to periplasm, no gene assigned.
- BILR 355 [cytosol] -> BILR 355 [periplasm]. beta-glucuronidase reaction product export BILR 355, periplasmatic, no gene assigned.
- BILR 355 [extracellular space] <-> BILR 355 [periplasm]. BILR 355 diffusion extracellular to periplasm, no gene assigned.
- BILR M10 [extracellular space] <-> BILR M10 [periplasm]. BILR M10 diffusion extracellular to periplasm, no gene assigned.
- BILR M10 [periplasm] + H+ [periplasm] -> BILR M10 [cytosol] + H+ [cytosol]. Glucuronate transport in via proton symport BILR M10, periplasmatic, no gene assigned.
- BILR M12 [extracellular space] <-> BILR M12 [periplasm]. BILR M12 diffusion extracellular to periplasm, no gene assigned.
- BILR M12 [periplasm] + H+ [periplasm] -> BILR M12 [cytosol] + H+ [cytosol]. Glucuronate transport in via proton symport BILR M12, periplasmatic, no gene assigned.
- BILR M14 [cytosol] -> BILR M14 [periplasm]. beta-glucuronidase reaction product export BILR M14, periplasmatic, no gene assigned.
- BILR M14 [extracellular space] <-> BILR M14 [periplasm]. BILR M14 diffusion extracellular to periplasm, no gene assigned.
- BILR M15 [extracellular space] <-> BILR M15 [periplasm]. BILR M15 diffusion extracellular to periplasm, no gene assigned.
- BILR M15 [periplasm] + H+ [periplasm] -> BILR M15 [cytosol] + H+ [cytosol]. Glucuronate transport in via proton symport BILR M15, periplasmatic, no gene assigned.
- BILR M16 [extracellular space] <-> BILR M16 [periplasm]. BILR M16 diffusion extracellular to periplasm, no gene assigned.
- BILR M16 [periplasm] + H+ [periplasm] -> BILR M16 [cytosol] + H+ [cytosol]. Glucuronate transport in via proton symport BILR M16, periplasmatic, no gene assigned.
- BILR M7 [cytosol] -> BILR M7 [periplasm]. beta-glucuronidase reaction product export BILR M7, periplasmatic, no gene assigned.
- BILR M7 [extracellular space] <-> BILR M7 [periplasm]. BILR M7 diffusion extracellular to periplasm, no gene assigned.
- Bosentan Glucuronide [extracellular space] <-> Bosentan Glucuronide [periplasm]. Bosentan Glucuronide diffusion extracellular to periplasm, no gene assigned.
- Bosentan Glucuronide [periplasm] + H+ [periplasm] -> Bosentan Glucuronide [cytosol] + H+ [cytosol]. Glucuronate transport in via proton symport Bosentan Glucuronide, periplasmatic, no gene assigned.
- Bosentan [cytosol] -> Bosentan [periplasm]. beta-glucuronidase reaction product export Bosentan, periplasmatic, no gene assigned.
- Bosentan [extracellular space] <-> Bosentan [periplasm]. Bosentan diffusion extracellular to periplasm, no gene assigned.
- Biotin [extracellular space] <-> Biotin [periplasm]. Biotin diffusion extracellular to periplasm, no gene assigned.
- Biotin [periplasm] <-> Biotin [cytosol]. Biotin uptake via permease (reversible), periplasmatic, no gene assigned.
- butanesulfonate [extracellular space] <-> butanesulfonate [periplasm]. butanesulfonate diffusion extracellular to periplasm, no gene assigned.
- ATP [cytosol] + butanesulfonate [periplasm] + H2O [cytosol] -> ADP [cytosol] + butanesulfonate [cytosol] + H+ [cytosol] + phosphate [cytosol]. butanesulfonate transport via ABC system, periplasmatic, no gene assigned.
- Butyrate [extracellular space] <-> Butyrate [periplasm]. butyrate diffusion extracellular to periplasm, no gene assigned.
- Butyrate [periplasm] + H+ [periplasm] <-> Butyrate [cytosol] + H+ [cytosol]. Butyrate Transport via Proton Symport, Reversible, periplasmatic, no gene assigned.
- Benzamide [periplasm] + H+ [periplasm] <-> Benzamide [cytosol] + H+ [cytosol]. Benzamide transport via proton symport, periplasm, no gene assigned.
- Benzoic Acid Glucuronide [extracellular space] <-> Benzoic Acid Glucuronide [periplasm]. Benzoic Acid Glucuronide diffusion extracellular to periplasm, no gene assigned.
- Benzoic Acid Glucuronide [periplasm] + H+ [periplasm] -> Benzoic Acid Glucuronide [cytosol] + H+ [cytosol]. Glucuronate transport in via proton symport Benzoic Acid Glucuronide, periplasmatic, no gene assigned.
- benzoate [cytosol] -> benzoate [periplasm]. beta-glucuronidase reaction product export Benzoate, periplasmatic, no gene assigned.
- benzoate [extracellular space] <-> benzoate [periplasm]. benzoate diffusion extracellular to periplasm, no gene assigned.
- chenodeoxycholate [extracellular space] <-> chenodeoxycholate [periplasm]. chenodeoxycholate diffusion extracellular to periplasm, no gene assigned.
- chenodeoxycholate [periplasm] + H+ [periplasm] <-> chenodeoxycholate [cytosol] + H+ [cytosol]. Bile acid transport, chenodeoxycholate, periplasmatic, no gene assigned.
- calcium(2+) [extracellular space] <-> calcium(2+) [periplasm]. calcium(2+) diffusion extracellular to periplasm (EC 3.6.3.8), no gene assigned.
- calcium(2+) [periplasm] + H+ [cytosol] -> calcium(2+) [cytosol] + H+ [periplasm]. Calcium transport via proton antiport, irreversible, periplasmatic, no gene assigned.
- S-carboxy ibuprofen glucuronide [extracellular space] <-> S-carboxy ibuprofen glucuronide [periplasm]. S-carboxy ibuprofen glucuronide diffusion extracellular to periplasm, no gene assigned.
- S-carboxy ibuprofen glucuronide [periplasm] + H+ [periplasm] -> S-carboxy ibuprofen glucuronide [cytosol] + H+ [cytosol]. Glucuronate transport in via proton symport (in),S-carboxy ibuprofen glucuronide, periplasmatic, no gene assigned.
- S-carboxy ibuprofen [cytosol] -> S-carboxy ibuprofen [periplasm]. beta-glucuronidase reaction product export,S-carboxy ibuprofen, periplasmatic, no gene assigned.
- S-carboxy ibuprofen [extracellular space] <-> S-carboxy ibuprofen [periplasm]. S-carboxy ibuprofen diffusion extracellular to periplasm, no gene assigned.
- Cob(I)alamin [extracellular space] <-> Cob(I)alamin [periplasm]. Cob(I)alamin diffusion extracellular to periplasm, no gene assigned.
- ATP [cytosol] + Cob(I)alamin [periplasm] + H2O [cytosol] -> ADP [cytosol] + Cob(I)alamin [cytosol] + H+ [cytosol] + phosphate [cytosol]. Cob(1)alamin transport via ABC system, periplasmatic (EC 3.6.3.33), no gene assigned.
- Cob(I)alamin [cytosol] -> Cob(I)alamin [periplasm]. Cobalamin secretion, periplasmatic, no gene assigned.
- Cob(II)alamin [extracellular space] <-> Cob(II)alamin [periplasm]. Cob(II)alamin diffusion extracellular to periplasm, no gene assigned.
- ATP [cytosol] + Cob(II)alamin [periplasm] + H2O [cytosol] -> ADP [cytosol] + Cob(II)alamin [cytosol] + H+ [cytosol] + phosphate [cytosol]. Cob(II)alamin transport via ABC system, periplasmatic, no gene assigned.
- Carbamazepine Glucuronide [extracellular space] <-> Carbamazepine Glucuronide [periplasm]. Carbamazepine Glucuronide diffusion extracellular to periplasm, no gene assigned.
- Carbamazepine Glucuronide [periplasm] + H+ [periplasm] -> Carbamazepine Glucuronide [cytosol] + H+ [cytosol]. Glucuronate transport in via proton symport Carbamazepine Glucuronide, periplasmatic, no gene assigned.
- Carbamazepine [cytosol] -> Carbamazepine [periplasm]. beta-glucuronidase reaction product export Carbamazepine, periplasmatic, no gene assigned.
- Carbamazepine [extracellular space] <-> Carbamazepine [periplasm]. Carbamazepine diffusion extracellular to periplasm, no gene assigned.
- ATP [cytosol] + Cadmium [cytosol] + H2O [cytosol] -> ADP [cytosol] + Cadmium [periplasm] + H+ [cytosol] + phosphate [cytosol]. cadmium transport out via ABC system, periplasmatic, no gene assigned.
- Cadmium [extracellular space] <-> Cadmium [periplasm]. Cadmium diffusion extracellular to periplasm, no gene assigned.
- CD6168 Glucuronide [extracellular space] <-> CD6168 Glucuronide [periplasm]. CD6168 Glucuronide diffusion extracellular to periplasm, no gene assigned.
- CD6168 Glucuronide [periplasm] + H+ [periplasm] -> CD6168 Glucuronide [cytosol] + H+ [cytosol]. Glucuronate transport in via proton symport CD6168 Glucuronide, periplasmatic, no gene assigned.
- CD6168 [cytosol] -> CD6168 [periplasm]. beta-glucuronidase reaction product export CD6168, periplasmatic, no gene assigned.
- CD6168 [extracellular space] <-> CD6168 [periplasm]. CD6168 diffusion extracellular to periplasm, no gene assigned.
- cellobiose [extracellular space] <-> cellobiose [periplasm]. cellobiose diffusion extracellular to periplasm, no gene assigned.
- cellobiose [periplasm] + Phosphoenolpyruvate [cytosol] -> 6-Phospho-beta-D-glucosyl-(1,4)-D-glucose [cytosol] + Pyruvate [cytosol]. cellobiose transport via PEPPyr PTS, periplasmatic, no gene assigned.
- L-cysteinylglycine [extracellular space] <-> L-cysteinylglycine [periplasm]. L-cysteinylglycine diffusion extracellular to periplasm, no gene assigned.
- ATP [cytosol] + L-cysteinylglycine [periplasm] + H2O [cytosol] -> ADP [cytosol] + L-cysteinylglycine [cytosol] + H+ [cytosol] + phosphate [cytosol]. L-cysteinylglycine transport via ABC system, periplasmatic, no gene assigned.
- Chloramphenicol 3-Glucuronide [extracellular space] <-> Chloramphenicol 3-Glucuronide [periplasm]. Chloramphenicol 3-Glucuronide diffusion extracellular to periplasm, no gene assigned.
- Chloramphenicol 3-Glucuronide [periplasm] + H+ [periplasm] -> Chloramphenicol 3-Glucuronide [cytosol] + H+ [cytosol]. Glucuronate transport in via proton symport Chloramphenicol 3-Glucuronide, periplasmatic, no gene assigned.
- Chloramphenicol [cytosol] -> Chloramphenicol [periplasm]. beta-glucuronidase reaction product export Chloramphenicol, periplasmatic, no gene assigned.
- Chloramphenicol [extracellular space] <-> Chloramphenicol [periplasm]. Chloramphenicol diffusion extracellular to periplasm, no gene assigned.
- Cholate [extracellular space] <-> Cholate [periplasm]. Cholate diffusion extracellular to periplasm, no gene assigned.
- Cholate [periplasm] + H+ [periplasm] <-> Cholate [cytosol] + H+ [cytosol]. Bile acid transport, cholate, periplasmatic, no gene assigned.
- Choline [extracellular space] <-> Choline [periplasm]. Choline diffusion extracellular to periplasm, no gene assigned.
- Choline [periplasm] + H+ [periplasm] <-> Choline [cytosol] + H+ [cytosol]. choline transport via proton symport, reversible, periplasmatic, no gene assigned.
- Citrate [extracellular space] <-> Citrate [periplasm]. Citrate diffusion extracellular to periplasm, no gene assigned.
- Citrate [periplasm] + Succinate [cytosol] <-> Citrate [cytosol] + Succinate [periplasm]. Citrate transport via succinate antiport, periplasmatic, no gene assigned.
- 2 H+ [periplasm] + Succinate [periplasm] -> 2 H+ [cytosol] + Succinate [cytosol]. succinate transport via proton symport (2 H), periplasmatic, no gene assigned.
- Succinate [cytosol] <-> Succinate [periplasm]. Succinate transport via diffusion, periplasmatic, no gene assigned.
- 3 H+ [periplasm] + Succinate [periplasm] -> 3 H+ [cytosol] + Succinate [cytosol]. Succintate transport via proton symport (3 H), periplasmatic, no gene assigned.
- Succinate [extracellular space] <-> Succinate [periplasm]. Succinate diffusion extracellular to periplasm, no gene assigned.
- ATP [cytosol] + 2 Citrate [periplasm] + Fe3+ [periplasm] + H2O [cytosol] -> ADP [cytosol] + 2 Citrate [cytosol] + Fe3+ [cytosol] + H+ [cytosol] + phosphate [cytosol]. iron (III) dicitrate transport via ABC system, periplasmatic, no gene assigned.
- Carboxycelecoxib Glucuronide [extracellular space] <-> Carboxycelecoxib Glucuronide [periplasm]. Carboxycelecoxib Glucuronide diffusion extracellular to periplasm, no gene assigned.
- Carboxycelecoxib Glucuronide [periplasm] + H+ [periplasm] -> Carboxycelecoxib Glucuronide [cytosol] + H+ [cytosol]. Glucuronate transport in via proton symport Carboxycelecoxib Glucuronide, periplasmatic, no gene assigned.
- Carboxycelecoxib [cytosol] -> Carboxycelecoxib [periplasm]. beta-glucuronidase reaction product export Carboxycelecoxib, periplasmatic, no gene assigned.
- Carboxycelecoxib [extracellular space] <-> Carboxycelecoxib [periplasm]. Carboxycelecoxib diffusion extracellular to periplasm, no gene assigned.
- Celecoxib Glucuronide [extracellular space] <-> Celecoxib Glucuronide [periplasm]. Celecoxib Glucuronide diffusion extracellular to periplasm, no gene assigned.
- Celecoxib Glucuronide [periplasm] + H+ [periplasm] -> Celecoxib Glucuronide [cytosol] + H+ [cytosol]. Glucuronate transport in via proton symport Celecoxib Glucuronide, periplasmatic, no gene assigned.
- Celecoxib [cytosol] -> Celecoxib [periplasm]. beta-glucuronidase reaction product export Celecoxib, periplasmatic, no gene assigned.
- Celecoxib [extracellular space] <-> Celecoxib [periplasm]. Celecoxib diffusion extracellular to periplasm, no gene assigned.
- Clopidogrel Carboxylic Acid [cytosol] -> Clopidogrel Carboxylic Acid [periplasm]. beta-glucuronidase reaction product export Clopidogrel Carboxylic Acid, periplasmatic, no gene assigned.
- Clopidogrel Carboxylic Acid [extracellular space] <-> Clopidogrel Carboxylic Acid [periplasm]. Clopidogrel Carboxylic Acid diffusion extracellular to periplasm, no gene assigned.
- Clopidogrel Acyl-Beta-D-Glucuronide [extracellular space] <-> Clopidogrel Acyl-Beta-D-Glucuronide [periplasm]. Clopidogrel Acyl-Beta-D-Glucuronide diffusion extracellular to periplasm, no gene assigned.
- Clopidogrel Acyl-Beta-D-Glucuronide [periplasm] + H+ [periplasm] -> Clopidogrel Acyl-Beta-D-Glucuronide [cytosol] + H+ [cytosol]. Glucuronate transport in via proton symport Clopidogrel Acyl-Beta-D-Glucuronide, periplasmatic, no gene assigned.
- Chloride [extracellular space] <-> Chloride [periplasm]. Chloride diffusion extracellular to periplasm, no gene assigned.
- Chloride [periplasm] <-> Chloride [cytosol]. Major Facilitator(MFS) TCDB:2.A.1.14.6, periplasmatic, no gene assigned.
- CO2 [extracellular space] <-> CO2 [periplasm]. carbon dioxide diffusion extracellular to periplasm, no gene assigned.
- CO2 [periplasm] <-> CO2 [cytosol]. CO2 Transporter via Diffusion, periplasmatic, no gene assigned.
- Co2+ [extracellular space] <-> Co2+ [periplasm]. Co2+ diffusion extracellular to periplasm, no gene assigned.
- Co2+ [cytosol] <-> Co2+ [periplasm]. cobalt transport in/out via permease (no H+), periplasmatic, no gene assigned.
- L-Carnitine [extracellular space] <-> L-Carnitine [periplasm]. L-Carnitine diffusion extracellular to periplasm, no gene assigned.
- L-Carnitine [periplasm] + gamma-butyrobetaine [cytosol] <-> L-Carnitine [cytosol] + gamma-butyrobetaine [periplasm]. Carnitine/butyrobetaine antiporter, periplasmatic, no gene assigned.
- gamma-butyrobetaine [extracellular space] <-> gamma-butyrobetaine [periplasm]. gamma-butyrobetaine diffusion extracellular to periplasm, no gene assigned.
- cerivastatin-M1 [cytosol] -> cerivastatin-M1 [periplasm]. beta-glucuronidase reaction product export cerivastatin-M1, periplasmatic, no gene assigned.
- cerivastatin-M1 [extracellular space] <-> cerivastatin-M1 [periplasm]. cerivastatin-M1 diffusion extracellular to periplasm, no gene assigned.
- cerivastatin-M23 [cytosol] -> cerivastatin-M23 [periplasm]. beta-glucuronidase reaction product export cerivastatin-M23, periplasmatic, no gene assigned.
- cerivastatin-M23 [extracellular space] <-> cerivastatin-M23 [periplasm]. cerivastatin-M23 diffusion extracellular to periplasm, no gene assigned.
- cytosine [extracellular space] <-> cytosine [periplasm]. cytosine diffusion extracellular to periplasm, no gene assigned.
- cytosine [periplasm] + H+ [periplasm] -> cytosine [cytosol] + H+ [cytosol]. cytosine transport in via proton symport, periplasmatic, no gene assigned.
- crotonobetaine [extracellular space] <-> crotonobetaine [periplasm]. crotonobetaine diffusion extracellular to periplasm, no gene assigned.
- crotonobetaine [cytosol] -> crotonobetaine [periplasm]. Crotonobetaine transport, periplasmatic, no gene assigned.
- Cu2+ [extracellular space] <-> Cu2+ [periplasm]. Cu2+ diffusion extracellular to periplasm, no gene assigned.
- ATP [cytosol] + Cu2+ [periplasm] + H2O [cytosol] -> ADP [cytosol] + Cu2+ [cytosol] + H+ [cytosol] + phosphate [cytosol]. Copper transport via ABC system, periplasmatic, no gene assigned.
- ATP [cytosol] + Cu2+ [cytosol] + H2O [cytosol] -> ADP [cytosol] + Cu2+ [periplasm] + H+ [cytosol] + phosphate [cytosol]. Copper export via ATPase, periplasmatic, no gene assigned.
- cerivastatin-M1-glucuronide [extracellular space] <-> cerivastatin-M1-glucuronide [periplasm]. cerivastatin-M1-glucuronide diffusion extracellular to periplasm, no gene assigned.